Path2Models BMID000000142367: Linoleic acid metabolism
Organism: Escherichia coli O18:K1:H7 (strain IHE3034 / ExPEC)
1 reaction and 1 gene.
The model assigns no subsystems; reactions are grouped by the KEGG pathway of their KEGG reaction, so a group may be only a fragment of its pathway. Arrows are two-way because the pipeline did not curate directions.

- linoleate + 1-acylglycerophosphocholine <=> a 1,2-diacyl-sn-glycero-3-phosphocholine + H2O in the intracellular. Phosphatidylcholine 2-acylhydrolase (EC 3.1.1.4), encoded by ECOK1_4271. KEGG R07064.